Heparan sulfate degradation in Homo sapiens
Subsystem of blankName (saracardoso/Metabolic_Models), a genome-scale metabolic model of Homo sapiens. It holds 30 reactions and 13 genes.

reaction | equation | compartment | EC | gene rule | PMID
MAR07225 | H2O + heparan sulfate proteoglycan → [protein]-L-serine + heparan sulfate, free chain | lysosome | 3.2.1.166 | HPSE2 or HPSE | -
MAR07226 | H2O + heparan sulfate, free chain → H+ + heparan sulfate, degradation product 1 + sulfate | lysosome | 3.1.6.14 | GNS | -
MAR07227 | H2O + heparan sulfate, degradation product 1 → H+ + heparan sulfate, degradation product 2 + sulfate | lysosome | 3.10.1.1 | SGSH | -
MAR07228 | acetyl-CoA [cytosol] + heparan sulfate, degradation product 2 [lysosome] → CoA [cytosol] + H+ [lysosome] + heparan sulfate, degradation product 3 [lysosome] | several | 2.3.1.78 | HGSNAT | -
MAR07229 | H2O + heparan sulfate, degradation product 3 → heparan sulfate, degradation product 4 + N-acetylglucosamine | lysosome | 3.2.1.50 | NAGLU | -
MAR07230 | H2O + heparan sulfate, degradation product 4 → heparan sulfate, degradation product 5 + L-iduronic acid | lysosome | 3.2.1.76 | IDUA | -
MAR07231 | H2O + heparan sulfate, degradation product 5 → H+ + heparan sulfate, degradation product 6 + sulfate | lysosome | 3.1.6.14 | GNS | -
MAR07232 | H2O + heparan sulfate, degradation product 6 → H+ + heparan sulfate, degradation product 7 + sulfate | lysosome | 3.10.1.1 | SGSH | -
MAR07233 | acetyl-CoA [cytosol] + heparan sulfate, degradation product 7 [lysosome] → CoA [cytosol] + H+ [lysosome] + heparan sulfate, degradation product 8 [lysosome] | several | 2.3.1.78 | HGSNAT | -
MAR07234 | H2O + heparan sulfate, degradation product 8 → heparan sulfate, degradation product 9 + N-acetylglucosamine | lysosome | 3.2.1.50 | NAGLU | -
MAR07235 | H2O + heparan sulfate, degradation product 9 → glucuronate + heparan sulfate, degradation product 10 | lysosome | 3.2.1.31 | KL or GUSB | -
MAR07236 | H2O + heparan sulfate, degradation product 10 → H+ + heparan sulfate, degradation product 11 + sulfate | lysosome | - | - | -
MAR07237 | H2O + heparan sulfate, degradation product 11 → H+ + heparan sulfate, degradation product 12 + sulfate | lysosome | 3.1.6.14 | GNS | -
MAR07238 | H2O + heparan sulfate, degradation product 12 → H+ + heparan sulfate, degradation product 13 + sulfate | lysosome | 3.10.1.1 | SGSH | -
MAR07239 | acetyl-CoA [cytosol] + heparan sulfate, degradation product 13 [lysosome] → CoA [cytosol] + H+ [lysosome] + heparan sulfate, degradation product 14 [lysosome] | several | 2.3.1.78 | HGSNAT | -
MAR07240 | H2O + heparan sulfate, degradation product 14 → heparan sulfate, degradation product 15 + N-acetylglucosamine | lysosome | 3.2.1.50 | NAGLU | -
MAR07241 | H2O + heparan sulfate, degradation product 15 → H+ + heparan sulfate, degradation product 16 + sulfate | lysosome | 3.1.6.13 | IDS | -
MAR07242 | H2O + heparan sulfate, degradation product 16 → heparan sulfate, degradation product 17 + L-iduronic acid | lysosome | 3.2.1.76 | IDUA | -
MAR07243 | H2O + heparan sulfate, degradation product 17 → H+ + heparan sulfate, degradation product 18 + sulfate | lysosome | - | - | -
MAR07244 | H2O + heparan sulfate, degradation product 18 → H+ + heparan sulfate, degradation product 19 + sulfate | lysosome | 3.10.1.1 | SGSH | -
MAR07245 | acetyl-CoA [cytosol] + heparan sulfate, degradation product 19 [lysosome] → CoA [cytosol] + H+ [lysosome] + heparan sulfate, degradation product 20 [lysosome] | several | 2.3.1.78 | HGSNAT | -
MAR07246 | H2O + heparan sulfate, degradation product 20 → heparan sulfate, degradation product 21 + N-acetylglucosamine | lysosome | 3.2.1.50 | NAGLU | -
MAR07247 | H2O + heparan sulfate, degradation product 21 → H+ + heparan sulfate, degradation product 22 + sulfate | lysosome | 3.1.6.13 | IDS | -
MAR07248 | H2O + heparan sulfate, degradation product 22 → heparan sulfate, degradation product 23 + L-iduronic acid | lysosome | 3.2.1.76 | IDUA | -
MAR07249 | H2O + heparan sulfate, degradation product 23 → H+ + heparan sulfate, degradation product 24 + sulfate | lysosome | - | - | -
MAR07250 | H2O + heparan sulfate, degradation product 24 → heparan sulfate, degradation product 25 + N-acetylglucosamine | lysosome | 3.2.1.50 | NAGLU | -
MAR07251 | 3 H2O + heparan sulfate, degradation product 25 → D-xylose + 2 galactose + glucuronate | lysosome | - | - | -
MAR07571 | H2O + hyaluronate → glucuronate + hyaluronan degradation product 1 | lysosome | 3.2.1.31 | KL or GUSB | -
MAR07572 | H2O + hyaluronan degradation product 1 → hyaluronan biosynthesis, precursor 1 + N-acetylglucosamine | lysosome | 3.2.1.52 | HEXB or HEXD or HEXA | -
MAR07573 | 2 H2O + hyaluronan biosynthesis, precursor 1 → glucuronate + N-acetylglucosamine | lysosome | - | GUSB | -